One subsystem of Gut microbiome atlas model msp_1475, a genome-scale metabolic model of Bacteroidales bacterium M1 (metagenomic species pangenome msp_1475): 3 reactions.
The model file names no subsystems; reactions are grouped by the subsystem or pathway that their identifiers have in BiGG, VMH, KEGG or MetaCyc, so a group may be only a fragment of its pathway.

- Acyl-CoA + 1-Alkyl-sn-glycero-3-phosphate -> CoA + 2-Acyl-1-alkyl-sn-glycero-3-phosphate in the cytosol. Acetyl-CoA:1-alkyl-sn-glycero-3-phosphate 2-O-acetyltransferase (EC 2.3.1.51), no gene assigned.
- H2O + Plasmenylethanolamine -> Carboxylic acid + H+ + 1-Alkenylglycerophosphoethanolamine in the cytosol. Plasmenylethanolamine 2-acylhydrolase (EC 3.1.1.4), no gene assigned.
- H2O + 1-Radyl-2-acyl-sn-glycero-3-phosphocholine -> Carboxylic acid + H+ + 1-Alkyl-sn-glycero-3-phosphocholine in the cytosol. Plasmanylcholine 2-acylhydrolase (EC 3.1.1.4), no gene assigned.

Subsystem: Ether lipid metabolism